Pathway: DNA replication - Synechococcus sp. CC9311
KEGG pathway syg03030
Organism: Synechococcus sp. CC9311 (Prokaryotes > Bacteria > Cyanobacteriota > Synechococcus)
Derived from the reference map by orthology, which does not show that the pathway is active here.
Class: Genetic Information Processing > Replication and repair

A complex network of interacting proteins and enzymes is required for DNA replication. Generally, DNA replication follows a multistep enzymatic pathway. At the DNA replication fork, a DNA helicase (DnaB or MCM complex) precedes the DNA synthetic machinery and unwinds the duplex parental DNA in cooperation with the SSB or RPA. On the leading strand, replication occurs continuously in a 5 to 3 direction, whereas on the lagging strand, DNA replication occurs discontinuously by synthesis and joining of short Okazaki fragments. In prokaryotes, the leading strand replication apparatus consists of a DNA polymerase (pol III core), a sliding clamp (beta), and a clamp loader (gamma delta complex). The DNA primase (DnaG) is needed to form RNA primers. Normally, during replication of the lagging-strand DNA template, an RNA primer is removed either by an RNase H or by the 5 to 3 exonuclease activity of DNA pol I, and the DNA ligase joins the Okazaki fragments. In eukaryotes, three DNA polymerases (alpha, delta, and epsilon) have been identified. DNA primase forms a permanent complex with DNA polymerase alpha. PCNA and RFC function as a clamp and a clamp loader. FEN 1 and RNase H1 remove the RNA from the Okazaki fragments and DNA ligase I joins the DNA.

Genes:
* sync_1557: possible DNA polymerase III, epsilon subunit [K02342; EC 2.7.7.7]
* dnaE (sync_1630): DNA polymerase III, alpha subunit [K02337; EC 2.7.7.7]
* dnaX (sync_0062): DNA polymerase III, subunits gamma and tau [K02343; EC 2.7.7.7]
* holB (sync_2592): DNA polymerase III, delta' subunit [K02341; EC 2.7.7.7]
* holA (sync_0077): DNA polymerase III, delta subunit [K02340; EC 2.7.7.7]
* dnaN (sync_0001): DNA polymerase III, beta subunit [K02338; EC 2.7.7.7]
* dnaB (sync_2795): replicative DNA helicase [K02314; EC 5.6.2.3]
* dnaG (sync_1613): DNA primase [K02316; EC 2.7.7.101]
* sync_0110: putative single-stranded DNA-binding protein [K03111]
* rnhA (sync_2722): ribonuclease H [K03469; EC 3.1.26.4]
* rnhB (sync_0375): ribonuclease HII [K03470; EC 3.1.26.4]
* ligA (sync_2806): DNA ligase, NAD-dependent [K01972; EC 6.5.1.2]
